24_shewanella_putrefaciens_gca_900457045 (hariszaf/metabolic_toy_model): Pentose and glucuronate interconversions
Organism: an organism or community that the file does not name
6 reactions and 5 genes.
The model file names no subsystems; reactions are grouped by the subsystem or pathway that their identifiers have in BiGG, VMH, KEGG or MetaCyc, so a group may be only a fragment of its pathway.

1. ATP:D-ribulose 5-phosphotransferase (rxn01114_c0), EC 2.7.1.16, 2.7.1.47
   ATP + D-Ribulose -> ADP + H+ + D-Ribulose5-phosphate  (cytosol)
   Genes: ENSB:sv9JLu_aEXmqAw4

2. L-Arabinose aldose-ketose-isomerase (rxn01292_c0), EC 5.3.1.4
   L-Arabinose <-> L-Ribulose  (cytosol)
   Genes: ENSB:EXV_mRKPWd1iDVW

3. ATP:L-ribulose 5-phosphotransferase (rxn01763_c0), EC 2.7.1.16
   ATP + L-Ribulose -> ADP + H+ + L-ribulose-5-phosphate  (cytosol)
   Genes: ENSB:sv9JLu_aEXmqAw4

4. L-ribulose-5-phosphate 4-epimerase (rxn04082_c0), EC 5.1.3.4
   L-ribulose-5-phosphate <-> D-Xylulose5-phosphate  (cytosol)
   Genes: ENSB:idHwhnpNDN6tcfX

5. UTP:alpha-D-glucose-1-phosphate uridylyltransferase (rxn00213_c0), EC 2.7.7.9
   UTP + Glucose-1-phosphate -> PPi + UDP-glucose  (cytosol)
   Genes: ENSB:hgyFfBKiInWCPax

6. UDP-glucose:NAD+ 6-oxidoreductase (rxn00211_c0), EC 1.1.1.22
   H2O + 2 NAD + UDP-glucose <-> 2 NADH + 3 H+ + UDPglucuronate  (cytosol)
   Genes: ENSB:YHrqR8808MMl62G

Genes: ENSB:YHrqR8808MMl62G, ENSB:idHwhnpNDN6tcfX, ENSB:sv9JLu_aEXmqAw4, ENSB:EXV_mRKPWd1iDVW, ENSB:hgyFfBKiInWCPax